Pathway: Biosynthesis of nucleotide sugars - Candidatus Arsenophonus nilaparvatae HZAU 001
KEGG pathway aniv01250
Organism: Candidatus Arsenophonus nilaparvatae HZAU 001
Projected from a reference pathway through KEGG orthologs, so not all of it need apply to this organism.
Only part of this genome's gene assignments is listed here.
Class: Pathway map

UDP-GlcNAc biosynthesis, prokaryotes, Fru-6P => UDP-GlcNAc (module M00909, complete in this genome)
(1) D-Fructose 6-phosphate => D-Glucosamine 6-phosphate. Reaction R00768.
(2) D-Glucosamine 6-phosphate => alpha-D-Glucosamine 1-phosphate. Reaction R02060.
(3) alpha-D-Glucosamine 1-phosphate => N-Acetyl-alpha-D-glucosamine 1-phosphate. Acetyl-CoA + alpha-D-Glucosamine 1-phosphate <=> CoA + N-Acetyl-alpha-D-glucosamine 1-phosphate (R05332, EC 2.3.1.157). Catalysed by bifunctional UDP-N-acetylglucosamine pyrophosphorylase / glucosamine-1-phosphate N-acetyltransferase: glmU (WH390_00040).
(4) N-Acetyl-alpha-D-glucosamine 1-phosphate => UDP-N-acetyl-alpha-D-glucosamine. UTP + N-Acetyl-alpha-D-glucosamine 1-phosphate <=> Diphosphate + UDP-N-acetyl-alpha-D-glucosamine (R00416, EC 2.7.7.23). Catalysed by bifunctional UDP-N-acetylglucosamine pyrophosphorylase / glucosamine-1-phosphate N-acetyltransferase: glmU.

Further reactions
* Sedoheptulose 7-phosphate <=> D-glycero-beta-D-manno-Heptose 7-phosphate (R05645, EC 5.3.1.28). Catalysed by D-sedoheptulose 7-phosphate isomerase: lpcA (WH390_01805).
* Sedoheptulose 7-phosphate <=> D-glycero-alpha-D-manno-Heptose 7-phosphate (R09769, EC 5.3.1.28). Catalysed by D-sedoheptulose 7-phosphate isomerase: lpcA.
* alpha-D-Glucose 6-phosphate => D-Glucose 1-phosphate. D-Glucose 1-phosphate <=> alpha-D-Glucose 6-phosphate (R00959, EC 5.4.2.2). Catalysed by phosphoglucomutase: pgm (WH390_12400).
* UDP-glucose <=> UDP-alpha-D-galactose (R00291, EC 5.1.3.2). Catalysed by UDP-glucose 4-epimerase: galE (WH390_04175).

Modules complete in this genome
* UDP-GlcNAc biosynthesis, prokaryotes, Fru-6P => UDP-GlcNAc (M00909)
* UDP-MurNAc biosynthesis, Fru-6P => UDP-MurNAc (M00995)
